A KEGG organism pathway
Organism: Turicibacter sanguinis (Prokaryotes > Bacteria > other Bacillota > Turicibacter) (part 2 of 4)
Projected from a reference pathway through KEGG orthologs, so not all of it need apply to this organism.

## Reaction sequence 19 (genes listed for only part of it)
Step 1: CO2 + D-Ribulose 1,5-bisphosphate <=> 3-Phospho-D-glycerate. Reaction R00024. No gene is listed for this step.
Step 2: 3-Phospho-D-glycerate <=> 3-Phospho-D-glyceroyl phosphate. Reaction R01512 (HLK68_05815), as in step 7 of reaction sequence 4.
Step 3: 3-Phospho-D-glyceroyl phosphate <=> D-Glyceraldehyde 3-phosphate. Reaction R01061 (gap), as in step 6 of reaction sequence 4.
Step 4: D-Glyceraldehyde 3-phosphate <=> Glycerone phosphate. Reaction R01015 (HLK68_01520, HLK68_05820), as in step 5 of reaction sequence 4.
Step 5: D-Glyceraldehyde 3-phosphate + Glycerone phosphate <=> D-Fructose 1,6-bisphosphate. Reaction R01068 (fba), as in step 4 of reaction sequence 4.
Step 6: D-Fructose 1,6-bisphosphate <=> D-Fructose 6-phosphate. D-Fructose 1,6-bisphosphate + H2O <=> D-Fructose 6-phosphate + Orthophosphate (R00762, EC 3.1.3.11). Catalysed by fructose-1,6-bisphosphatase II: glpX (HLK68_05405); fructose-1,6-bisphosphatase III: HLK68_03610.
Step 7: D-Fructose 6-phosphate + D-Glyceraldehyde 3-phosphate <=> D-Erythrose 4-phosphate + D-Xylulose 5-phosphate (R01067, EC 2.2.1.1). Catalysed by transketolase: tkt (HLK68_09540).
Step 8: D-Erythrose 4-phosphate + Glycerone phosphate <=> Sedoheptulose 1,7-bisphosphate. Sedoheptulose 1,7-bisphosphate <=> Glycerone phosphate + D-Erythrose 4-phosphate (R01829, EC 4.1.2.13). Catalysed by fructose-bisphosphate aldolase, class II: fba.
Step 9: From the product of step 7: D-Erythrose 4-phosphate + D-Fructose 6-phosphate <=> Sedoheptulose 7-phosphate + D-Glyceraldehyde 3-phosphate. Reaction R08575. No gene is listed for this step.
Step 10: From the product of step 8: Sedoheptulose 1,7-bisphosphate <=> Sedoheptulose 7-phosphate. Reaction R01845. No gene is listed for this step.
Step 11: Sedoheptulose 7-phosphate + D-Glyceraldehyde 3-phosphate <=> D-Ribose 5-phosphate + D-Xylulose 5-phosphate (R01641, EC 2.2.1.1). Catalysed by transketolase: tkt.
Step 12: D-Ribose 5-phosphate <=> D-Ribulose 5-phosphate (R01056, EC 5.3.1.6). Catalysed by ribose 5-phosphate isomerase A: rpiA (HLK68_06130); ribose 5-phosphate isomerase B: rpiB (HLK68_02955), HLK68_07440.
Step 13: From the product of step 11: D-Xylulose 5-phosphate <=> D-Ribulose 5-phosphate. D-Ribulose 5-phosphate <=> D-Xylulose 5-phosphate (R01529, EC 5.1.3.1). Catalysed by ribulose-phosphate 3-epimerase: HLK68_14265.
Step 14: D-Ribulose 5-phosphate <=> D-Ribulose 1,5-bisphosphate. Reaction R01523. No gene is listed for this step.

## Reaction sequence 20 (genes listed for only part of it)
Step 1: L-Aspartate <=> 4-Phospho-L-aspartate. ATP + L-Aspartate <=> ADP + 4-Phospho-L-aspartate (R00480, EC 2.7.2.4). Catalysed by aspartate kinase: HLK68_07815, HLK68_13120.
Step 2: 4-Phospho-L-aspartate <=> L-Aspartate 4-semialdehyde. L-Aspartate 4-semialdehyde + Orthophosphate + NADP+ <=> 4-Phospho-L-aspartate + NADPH + H+ (R02291, EC 1.2.1.11). Catalysed by aspartate-semialdehyde dehydrogenase: HLK68_07820, HLK68_13125.
Step 3: L-Aspartate 4-semialdehyde <=> (2S,4S)-4-Hydroxy-2,3,4,5-tetrahydrodipicolinate. L-Aspartate 4-semialdehyde + Pyruvate <=> (2S,4S)-4-Hydroxy-2,3,4,5-tetrahydrodipicolinate + H2O (R10147, EC 4.3.3.7). Catalysed by 4-hydroxy-tetrahydrodipicolinate synthase: HLK68_07825, dapA (HLK68_13115).
Step 4: (2S,4S)-4-Hydroxy-2,3,4,5-tetrahydrodipicolinate <=> 2,3,4,5-Tetrahydrodipicolinate. 2,3,4,5-Tetrahydrodipicolinate + NAD+ + H2O <=> (2S,4S)-4-Hydroxy-2,3,4,5-tetrahydrodipicolinate + NADH + H+ (R04198, EC 1.17.1.8). Catalysed by 4-hydroxy-tetrahydrodipicolinate reductase: HLK68_07830, dapB (HLK68_09420). Alternatively: 2,3,4,5-Tetrahydrodipicolinate + NADP+ + H2O <=> (2S,4S)-4-Hydroxy-2,3,4,5-tetrahydrodipicolinate + NADPH + H+ (R04199, EC 1.17.1.8). Catalysed by 4-hydroxy-tetrahydrodipicolinate reductase: HLK68_07830, dapB.
Step 5: 2,3,4,5-Tetrahydrodipicolinate <=> N-Acetyl-L-2-amino-6-oxopimelate. 2,3,4,5-Tetrahydrodipicolinate + Acetyl-CoA + H2O <=> N-Acetyl-L-2-amino-6-oxopimelate + CoA (R04364, EC 2.3.1.89). Catalysed by tetrahydrodipicolinate N-acetyltransferase: dapD (HLK68_07835).
Step 6: N-Acetyl-L-2-amino-6-oxopimelate <=> N6-Acetyl-LL-2,6-diaminoheptanedioate. N6-Acetyl-LL-2,6-diaminoheptanedioate + 2-Oxoglutarate <=> N-Acetyl-L-2-amino-6-oxopimelate + L-Glutamate (R04467, EC 2.6.1.-). Catalysed by aminotransferase: HLK68_06675.
Step 7: N6-Acetyl-LL-2,6-diaminoheptanedioate <=> LL-2,6-Diaminoheptanedioate. Reaction R02733. No gene is listed for this step.
Step 8: LL-2,6-Diaminoheptanedioate <=> meso-2,6-Diaminoheptanedioate (R02735, EC 5.1.1.7). Catalysed by diaminopimelate epimerase: dapF (HLK68_01315).
Step 9: meso-2,6-Diaminoheptanedioate <=> L-Lysine. meso-2,6-Diaminoheptanedioate <=> L-Lysine + CO2 (R00451, EC 4.1.1.20). Catalysed by diaminopimelate decarboxylase: lysA (HLK68_07810).

## Reaction sequence 21 (genes listed for only part of it)
Step 1: D-Glyceraldehyde 3-phosphate + Pyruvate <=> 1-Deoxy-D-xylulose 5-phosphate. Pyruvate + D-Glyceraldehyde 3-phosphate <=> 1-Deoxy-D-xylulose 5-phosphate + CO2 (R05636, EC 2.2.1.7). Catalysed by 1-deoxy-D-xylulose-5-phosphate synthase: HLK68_03810, HLK68_11760.
Step 2: 1-Deoxy-D-xylulose 5-phosphate <=> 2-C-Methyl-D-erythritol 4-phosphate. Reaction R05688. No gene is listed for this step.
Step 3: 2-C-Methyl-D-erythritol 4-phosphate <=> 4-(Cytidine 5'-diphospho)-2-C-methyl-D-erythritol. 2-C-Methyl-D-erythritol 4-phosphate + CTP <=> 4-(Cytidine 5'-diphospho)-2-C-methyl-D-erythritol + Diphosphate (R05633, EC 2.7.7.60). Catalysed by 2-C-methyl-D-erythritol 4-phosphate cytidylyltransferase: ispD (HLK68_05410).
Step 4: 4-(Cytidine 5'-diphospho)-2-C-methyl-D-erythritol <=> 2-Phospho-4-(cytidine 5'-diphospho)-2-C-methyl-D-erythritol. 4-(Cytidine 5'-diphospho)-2-C-methyl-D-erythritol + ATP <=> 2-Phospho-4-(cytidine 5'-diphospho)-2-C-methyl-D-erythritol + ADP (R05634, EC 2.7.1.148). Catalysed by 4-diphosphocytidyl-2-C-methyl-D-erythritol kinase: HLK68_04330.
Step 5: 2-Phospho-4-(cytidine 5'-diphospho)-2-C-methyl-D-erythritol <=> 2-C-Methyl-D-erythritol 2,4-cyclodiphosphate. 2-Phospho-4-(cytidine 5'-diphospho)-2-C-methyl-D-erythritol <=> 2-C-Methyl-D-erythritol 2,4-cyclodiphosphate + CMP (R05637, EC 4.6.1.12). Catalysed by 2-C-methyl-D-erythritol 2,4-cyclodiphosphate synthase: HLK68_05435.
Step 6: 2-C-Methyl-D-erythritol 2,4-cyclodiphosphate <=> 1-Hydroxy-2-methyl-2-butenyl 4-diphosphate. 2-C-Methyl-D-erythritol 2,4-cyclodiphosphate + 2 Reduced ferredoxin <=> 1-Hydroxy-2-methyl-2-butenyl 4-diphosphate + H2O + 2 Oxidized ferredoxin (R08689, EC 1.17.7.1). Catalysed by (E)-4-hydroxy-3-methylbut-2-enyl-diphosphate synthase: ispG (HLK68_10525). Alternatively: 1-Hydroxy-2-methyl-2-butenyl 4-diphosphate + H2O + Oxidized flavodoxin <=> 2-C-Methyl-D-erythritol 2,4-cyclodiphosphate + Reduced flavodoxin (R10859, EC 1.17.7.3). Catalysed by (E)-4-hydroxy-3-methylbut-2-enyl-diphosphate synthase: ispG.
Step 7: 1-Hydroxy-2-methyl-2-butenyl 4-diphosphate <=> Isopentenyl diphosphate. 1-Hydroxy-2-methyl-2-butenyl 4-diphosphate + 2 Reduced ferredoxin + 2 H+ <=> Isopentenyl diphosphate + 2 Oxidized ferredoxin + H2O (R05884, EC 1.17.7.4). Catalysed by 4-hydroxy-3-methylbut-2-en-1-yl diphosphate reductase: HLK68_10495.
Step 8: Isopentenyl diphosphate <=> Dimethylallyl diphosphate. Reaction R01123. No gene is listed for this step.

## Reaction sequence 22 (genes listed for only part of it)
Step 1: L-Glutamyl-tRNA(Glu) <=> (S)-4-Amino-5-oxopentanoate. L-Glutamyl-tRNA(Glu) + NADPH + H+ <=> (S)-4-Amino-5-oxopentanoate + tRNA(Glu) + NADP+ (R04109, EC 1.2.1.70). Catalysed by glutamyl-tRNA reductase: HLK68_10080.
Step 2: (S)-4-Amino-5-oxopentanoate <=> 5-Aminolevulinate. 5-Aminolevulinate <=> (S)-4-Amino-5-oxopentanoate (R02272, EC 5.4.3.8). Catalysed by glutamate-1-semialdehyde 2,1-aminomutase: hemL (HLK68_10085).
Step 3: 5-Aminolevulinate <=> Porphobilinogen. 2 5-Aminolevulinate <=> Porphobilinogen + 2 H2O (R00036, EC 4.2.1.24). Catalysed by porphobilinogen synthase: hemB (HLK68_10105).
Step 4: Porphobilinogen <=> Hydroxymethylbilane. 4 Porphobilinogen + H2O <=> Hydroxymethylbilane + 4 Ammonia (R00084, EC 2.5.1.61). Catalysed by hydroxymethylbilane synthase: hemC (HLK68_10095).
Step 5: Hydroxymethylbilane <=> Uroporphyrinogen III. Hydroxymethylbilane <=> Uroporphyrinogen III + H2O (R03165, EC 4.2.1.75). Catalysed by uroporphyrinogen III methyltransferase / synthase: cobA (HLK68_10100).
Step 6: Uroporphyrinogen III <=> Precorrin 2. 2 S-Adenosyl-L-methionine + Uroporphyrinogen III <=> 2 S-Adenosyl-L-homocysteine + Precorrin 2 (R03194, EC 2.1.1.107). Catalysed by uroporphyrinogen III methyltransferase / synthase: cobA.
Step 7: Precorrin 2 <=> Sirohydrochlorin. Precorrin 2 + NAD+ <=> Sirohydrochlorin + NADH + H+ (R03947, EC 1.3.1.76). Catalysed by precorrin-2 dehydrogenase: HLK68_10110.
Step 8: Sirohydrochlorin <=> Siroheme. Reaction R02864. No gene is listed for this step.

## Reaction sequence 23 (genes listed for only part of it)
Step 1: Phosphoenolpyruvate + D-Erythrose 4-phosphate <=> 2-Dehydro-3-deoxy-D-arabino-heptonate 7-phosphate. Phosphoenolpyruvate + D-Erythrose 4-phosphate + H2O <=> 2-Dehydro-3-deoxy-D-arabino-heptonate 7-phosphate + Orthophosphate (R01826, EC 2.5.1.54). Catalysed by 3-deoxy-7-phosphoheptulonate synthase / chorismate mutase: HLK68_09655.
Step 2: 2-Dehydro-3-deoxy-D-arabino-heptonate 7-phosphate <=> 3-Dehydroquinate. 2-Dehydro-3-deoxy-D-arabino-heptonate 7-phosphate <=> 3-Dehydroquinate + Orthophosphate (R03083, EC 4.2.3.4). Catalysed by 3-dehydroquinate synthase: HLK68_09395.
Step 3: 3-Dehydroquinate <=> 3-Dehydroshikimate. 3-Dehydroquinate <=> 3-Dehydroshikimate + H2O (R03084, EC 4.2.1.10). Catalysed by 3-dehydroquinate dehydratase II: aroQ (HLK68_09035).
Step 4: 3-Dehydroshikimate <=> Shikimate. Reaction R02413. No gene is listed for this step.
Step 5: Shikimate <=> Shikimate 3-phosphate. ATP + Shikimate <=> ADP + Shikimate 3-phosphate (R02412, EC 2.7.1.71). Catalysed by shikimate kinase: HLK68_10565.
Step 6: Shikimate 3-phosphate <=> 5-O-(1-Carboxyvinyl)-3-phosphoshikimate. Phosphoenolpyruvate + Shikimate 3-phosphate <=> Orthophosphate + 5-O-(1-Carboxyvinyl)-3-phosphoshikimate (R03460, EC 2.5.1.19). Catalysed by 3-phosphoshikimate 1-carboxyvinyltransferase: aroA (HLK68_09400).
Step 7: 5-O-(1-Carboxyvinyl)-3-phosphoshikimate <=> Chorismate. 5-O-(1-Carboxyvinyl)-3-phosphoshikimate <=> Chorismate + Orthophosphate (R01714, EC 4.2.3.5). Catalysed by chorismate synthase: aroC (HLK68_09390).

## Reaction sequence 24
Step 1: L-Glutamine <=> Carbamoyl phosphate. 2 ATP + L-Glutamine + HCO3- + H2O <=> 2 ADP + Orthophosphate + L-Glutamate + Carbamoyl phosphate (R00575, EC 6.3.5.5). Catalysed by carbamoyl-phosphate synthase large subunit: carB (HLK68_03730); carbamoyl-phosphate synthase small subunit: carA (HLK68_03735).
Step 2: Carbamoyl phosphate <=> N-Carbamoyl-L-aspartate. Carbamoyl phosphate + L-Aspartate <=> Orthophosphate + N-Carbamoyl-L-aspartate (R01397, EC 2.1.3.2). Catalysed by aspartate carbamoyltransferase catalytic subunit: HLK68_03745.
Step 3: N-Carbamoyl-L-aspartate <=> (S)-Dihydroorotate. (S)-Dihydroorotate + H2O <=> N-Carbamoyl-L-aspartate (R01993, EC 3.5.2.3). Catalysed by dihydroorotase: HLK68_03740.
Step 4: (S)-Dihydroorotate <=> Orotate. (S)-Dihydroorotate + NAD+ <=> Orotate + H+ + NADH (R01869, EC 1.3.1.14). Catalysed by dihydroorotate dehydrogenase electron transfer subunit: HLK68_03725; dihydroorotate dehydrogenase (NAD+) catalytic subunit: HLK68_03720.
Step 5: Orotate + 5-Phospho-alpha-D-ribose 1-diphosphate <=> Orotidine 5'-phosphate. Orotidine 5'-phosphate + Diphosphate <=> Orotate + 5-Phospho-alpha-D-ribose 1-diphosphate (R01870, EC 2.4.2.10). Catalysed by orotate phosphoribosyltransferase: HLK68_03685.
Step 6: Orotidine 5'-phosphate <=> UMP. Orotidine 5'-phosphate <=> UMP + CO2 (R00965, EC 4.1.1.23). Catalysed by orotidine-5'-phosphate decarboxylase: pyrF (HLK68_03690).

## Reaction sequence 25 (genes listed for only part of it)
Step 1: Malonyl-[acyl-carrier protein] <=> Malonyl-[acp] methyl ester. Reaction R09543. No gene is listed for this step.
Step 2: Malonyl-[acp] methyl ester <=> 3-Ketoglutaryl-[acp] methyl ester. Malonyl-[acp] methyl ester + Malonyl-[acyl-carrier protein] <=> 3-Ketoglutaryl-[acp] methyl ester + CO2 + Acyl-carrier protein (R10115, EC 2.3.1.179). Catalysed by 3-oxoacyl-[acyl-carrier-protein] synthase II: fabF.
Step 3: 3-Ketoglutaryl-[acp] methyl ester <=> 3-Hydroxyglutaryl-[acp] methyl ester. 3-Ketoglutaryl-[acp] methyl ester + NADPH + H+ <=> 3-Hydroxyglutaryl-[acp] methyl ester + NADP+ (R10116, EC 1.1.1.100). Catalysed by 3-oxoacyl-[acyl-carrier protein] reductase: HLK68_02760, fabG.
Step 4: 3-Hydroxyglutaryl-[acp] methyl ester <=> Enoylglutaryl-[acp] methyl ester. 3-Hydroxyglutaryl-[acp] methyl ester <=> Enoylglutaryl-[acp] methyl ester + H2O (R10117, EC 4.2.1.59). Catalysed by 3-hydroxyacyl-[acyl-carrier-protein] dehydratase: fabZ.
Step 5: Enoylglutaryl-[acp] methyl ester <=> Glutaryl-[acp] methyl ester. Reaction R10118. No gene is listed for this step.
Step 6: Glutaryl-[acp] methyl ester <=> 3-Ketopimeloyl-[acp] methyl ester. Glutaryl-[acp] methyl ester + Malonyl-[acyl-carrier protein] <=> 3-Ketopimeloyl-[acp] methyl ester + CO2 + Acyl-carrier protein (R10119, EC 2.3.1.179). Catalysed by 3-oxoacyl-[acyl-carrier-protein] synthase II: fabF.
Step 7: 3-Ketopimeloyl-[acp] methyl ester <=> 3-Hydroxypimeloyl-[acp] methyl ester. 3-Ketopimeloyl-[acp] methyl ester + NADPH + H+ <=> 3-Hydroxypimeloyl-[acp] methyl ester + NADP+ (R10120, EC 1.1.1.100). Catalysed by 3-oxoacyl-[acyl-carrier protein] reductase: HLK68_02760, fabG.
Step 8: 3-Hydroxypimeloyl-[acp] methyl ester <=> Enoylpimeloyl-[acp] methyl ester. 3-Hydroxypimeloyl-[acp] methyl ester <=> Enoylpimeloyl-[acp] methyl ester + H2O (R10121, EC 4.2.1.59). Catalysed by 3-hydroxyacyl-[acyl-carrier-protein] dehydratase: fabZ.
Step 9: Enoylpimeloyl-[acp] methyl ester <=> Pimeloyl-[acyl-carrier protein] methyl ester. Reaction R10122. No gene is listed for this step.
Step 10: Pimeloyl-[acyl-carrier protein] methyl ester <=> Pimeloyl-[acyl-carrier protein]. Reaction R09725. No gene is listed for this step.

## Reaction sequence 26 (genes listed for only part of it)
Step 1: IMP <=> Xanthosine 5'-phosphate. IMP + NAD+ + H2O <=> Xanthosine 5'-phosphate + NADH + H+ (R01130, EC 1.1.1.205). Catalysed by IMP dehydrogenase: guaB (HLK68_04295).
Step 2: Xanthosine 5'-phosphate <=> GMP. ATP + Xanthosine 5'-phosphate + Ammonia <=> AMP + Diphosphate + GMP (R01230, EC 6.3.5.2). Catalysed by GMP synthase (glutamine-hydrolysing): guaA (HLK68_03820). Alternatively: ATP + Xanthosine 5'-phosphate + L-Glutamine + H2O <=> AMP + Diphosphate + GMP + L-Glutamate (R01231, EC 6.3.5.2). Catalysed by GMP synthase (glutamine-hydrolysing): guaA.
Step 3: GMP <=> GDP. ATP + GMP <=> ADP + GDP (R00332, EC 2.7.4.8). Catalysed by guanylate kinase: gmk (HLK68_14345).
Step 4: GDP <=> GTP. Reaction R00330. No gene is listed for this step.

## Reaction sequence 27 (genes listed for only part of it)
Step 1: ADP <=> dADP. dADP + Thioredoxin disulfide + H2O <=> Thioredoxin + ADP (R02017, EC 1.17.4.1). Catalysed by ribonucleoside-diphosphate reductase alpha chain: nrdE (HLK68_13760); ribonucleoside-diphosphate reductase beta chain: nrdF (HLK68_13755).
Step 2: dADP <=> dATP. Reaction R01137. No gene is listed for this step.
Step 3: New starting compound: GDP <=> dGDP. dGDP + Thioredoxin disulfide + H2O <=> GDP + Thioredoxin (R02019, EC 1.17.4.1). Catalysed by ribonucleoside-diphosphate reductase alpha chain: nrdE; ribonucleoside-diphosphate reductase beta chain: nrdF.
Step 4: dGDP <=> dGTP. Reaction R01857. No gene is listed for this step.
Step 5: New starting compound: CDP <=> dCDP. dCDP + Thioredoxin disulfide + H2O <=> Thioredoxin + CDP (R02024, EC 1.17.4.1). Catalysed by ribonucleoside-diphosphate reductase alpha chain: nrdE; ribonucleoside-diphosphate reductase beta chain: nrdF.
Step 6: dCDP <=> dCTP. Reaction R02326. No gene is listed for this step.
Step 7: New starting compound: UDP <=> dUDP. dUDP + Thioredoxin disulfide + H2O <=> Thioredoxin + UDP (R02018, EC 1.17.4.1). Catalysed by ribonucleoside-diphosphate reductase alpha chain: nrdE; ribonucleoside-diphosphate reductase beta chain: nrdF.
Step 8: dUDP <=> dUTP. Reaction R02331. No gene is listed for this step.

## Reaction sequence 28 (genes listed for only part of it)
Step 1: GTP <=> (8S)-3',8-Cyclo-7,8-dihydroguanosine 5'-triphosphate. GTP + S-Adenosyl-L-methionine + Reduced acceptor <=> (8S)-3',8-Cyclo-7,8-dihydroguanosine 5'-triphosphate + 5'-Deoxyadenosine + L-Methionine + Acceptor (R09394, EC 4.1.99.22). Catalysed by GTP 3',8-cyclase: moaA (HLK68_11150).
Step 2: (8S)-3',8-Cyclo-7,8-dihydroguanosine 5'-triphosphate <=> Precursor Z. (8S)-3',8-Cyclo-7,8-dihydroguanosine 5'-triphosphate + H2O <=> Precursor Z + Diphosphate (R11372, EC 4.6.1.17). Catalysed by cyclic pyranopterin monophosphate synthase: moaC (HLK68_11145).
Step 3: Precursor Z <=> Molybdopterin. Reaction R09395. No gene is listed for this step.
Step 4: Molybdopterin <=> Adenylated molybdopterin. ATP + Molybdopterin <=> Diphosphate + Adenylated molybdopterin (R09726, EC 2.7.7.75). Catalysed by molybdopterin adenylyltransferase: HLK68_11125.
Step 5: Adenylated molybdopterin <=> Molybdoenzyme molybdenum cofactor. Adenylated molybdopterin + Molybdate <=> Molybdoenzyme molybdenum cofactor + AMP + H2O (R09735, EC 2.10.1.1). Catalysed by molybdopterin molybdotransferase: HLK68_11115.

## Reaction sequence 29 (genes listed for only part of it)
Step 1: UDP <=> dUDP. Reaction R02018 (nrdE, nrdF), as in step 7 of reaction sequence 27.
Step 2: dUDP <=> dUTP. Reaction R02331. No gene is listed for this step.
Step 3: dUTP <=> dUMP. dUTP + H2O <=> dUMP + Diphosphate (R02100, EC 3.6.1.23). Catalysed by dUTP diphosphatase: HLK68_02135.
Step 4: dUMP <=> dTMP. dUMP + 5,10-Methylenetetrahydrofolate <=> Dihydrofolate + dTMP (R02101, EC 2.1.1.45). Catalysed by thymidylate synthase: HLK68_00055.
Step 5: dTMP <=> dTDP. ATP + dTMP <=> ADP + dTDP (R02094, EC 2.7.4.9). Catalysed by dTMP kinase: HLK68_03245.
Step 6: dTDP <=> dTTP. Reaction R02093. No gene is listed for this step.

## Reaction sequence 30 (genes listed for only part of it)
Step 1: AMP <=> IMP. Reaction R00181. No gene is listed for this step.
Step 2: IMP <=> Inosine. IMP + H2O <=> Inosine + Orthophosphate (R01126, EC 3.1.3.5). Catalysed by 5'-nucleotidase: HLK68_00385, HLK68_00405; 5'/3'-nucleotidase: surE (HLK68_07090); 5'-nucleotidase / UDP-sugar diphosphatase: HLK68_04790.
Step 3: From the substrate of step 1: AMP <=> Adenosine. AMP + H2O <=> Adenosine + Orthophosphate (R00183, EC 3.1.3.5). Catalysed by 5'-nucleotidase: HLK68_00385, HLK68_00405; 5'/3'-nucleotidase: surE; 5'-nucleotidase / UDP-sugar diphosphatase: HLK68_04790.
Step 4: Adenosine <=> Inosine. Adenosine + H2O <=> Inosine + Ammonia (R01560, EC 3.5.4.4). Catalysed by purine-nucleoside/S-methyl-5'-thioadenosine phosphorylase / adenosine deaminase: pgeF (HLK68_09885).
Step 5: Inosine <=> Hypoxanthine. Inosine + Orthophosphate <=> Hypoxanthine + alpha-D-Ribose 1-phosphate (R01863, EC 2.4.2.1). Catalysed by purine-nucleoside phosphorylase: deoD (HLK68_00090); purine-nucleoside/S-methyl-5'-thioadenosine phosphorylase / adenosine deaminase: pgeF.
Step 6: Hypoxanthine <=> Xanthine. Reaction R01768 or R01769. No gene is listed for this step.
Step 7: Xanthine <=> Urate. Reaction R02103 or R02107. No gene is listed for this step.

## Reaction sequence 31
Step 1: Dimethylallyl diphosphate + Isopentenyl diphosphate <=> Geranyl diphosphate. Dimethylallyl diphosphate + Isopentenyl diphosphate <=> Diphosphate + Geranyl diphosphate (R01658, EC 2.5.1.1). Catalysed by geranylgeranyl diphosphate synthase, type II: HLK68_11755.
Step 2: Geranyl diphosphate + Isopentenyl diphosphate <=> trans,trans-Farnesyl diphosphate. Geranyl diphosphate + Isopentenyl diphosphate <=> Diphosphate + trans,trans-Farnesyl diphosphate (R02003, EC 2.5.1.10). Catalysed by geranylgeranyl diphosphate synthase, type II: HLK68_11755.
Step 3: trans,trans-Farnesyl diphosphate + Isopentenyl diphosphate <=> Geranylgeranyl diphosphate. trans,trans-Farnesyl diphosphate + Isopentenyl diphosphate <=> Diphosphate + Geranylgeranyl diphosphate (R02061, EC 2.5.1.29). Catalysed by geranylgeranyl diphosphate synthase, type II: HLK68_11755.

## Reaction sequence 32 (genes listed for only part of it)
Step 1: IMP <=> N6-(1,2-Dicarboxyethyl)-AMP. GTP + IMP + L-Aspartate <=> GDP + Orthophosphate + N6-(1,2-Dicarboxyethyl)-AMP (R01135, EC 6.3.4.4). Catalysed by adenylosuccinate synthase: HLK68_05225.
Step 2: N6-(1,2-Dicarboxyethyl)-AMP <=> AMP. N6-(1,2-Dicarboxyethyl)-AMP <=> Fumarate + AMP (R01083, EC 4.3.2.2). Catalysed by adenylosuccinate lyase: purB.
Step 3: AMP <=> ADP. ATP + AMP <=> 2 ADP (R00127, EC 2.7.4.3). Catalysed by adenylate kinase: HLK68_05665.
Step 4: ADP <=> ATP. Reaction R00331. No gene is listed for this step.

## Reaction sequence 33 (genes listed for only part of it)
Step 1: UMP <=> UDP. ATP + UMP <=> ADP + UDP (R00158, EC 2.7.4.22). Catalysed by uridylate kinase: HLK68_13740.
Step 2: UDP <=> UTP. Reaction R00156. No gene is listed for this step.
Step 3: UTP <=> CTP. ATP + UTP + Ammonia <=> ADP + Orthophosphate + CTP (R00571, EC 6.3.4.2). Catalysed by CTP synthase: HLK68_05205. Alternatively: ATP + UTP + L-Glutamine + H2O <=> ADP + Orthophosphate + CTP + L-Glutamate (R00573, EC 6.3.4.2). Catalysed by CTP synthase: HLK68_05205.
Step 4: CTP <=> CDP. Reaction R00570. No gene is listed for this step.

## Reaction sequence 34 (genes listed for only part of it)
Step 1: L-Methionine <=> S-Adenosyl-L-methionine. Orthophosphate + Diphosphate + S-Adenosyl-L-methionine <=> ATP + L-Methionine + H2O (R00177, EC 2.5.1.6). Catalysed by S-adenosylmethionine synthetase: HLK68_06740, HLK68_12685.
Step 2: S-Adenosyl-L-methionine <=> S-Adenosyl-L-homocysteine. Reaction R10404. No gene is listed for this step.
Step 3: S-Adenosyl-L-homocysteine <=> S-Ribosyl-L-homocysteine. S-Adenosyl-L-homocysteine + H2O <=> S-Ribosyl-L-homocysteine + Adenine (R00194, EC 3.2.2.9). Catalysed by adenosylhomocysteine nucleosidase: mtnN (HLK68_01605), mtnN (HLK68_13005).
Step 4: S-Ribosyl-L-homocysteine <=> L-Homocysteine. S-Ribosyl-L-homocysteine <=> (S)-4,5-Dihydroxypentane-2,3-dione + L-Homocysteine (R01291, EC 4.4.1.21). Catalysed by S-ribosylhomocysteine lyase: HLK68_02805.
Step 5: L-Homocysteine <=> L-Cystathionine. Reaction R10305. No gene is listed for this step.
Step 6: L-Cystathionine <=> L-Cysteine. Reaction R01001. No gene is listed for this step.

## Reaction sequence 35 (genes listed for only part of it)
Step 1: GMP <=> Guanosine. GMP + H2O <=> Guanosine + Orthophosphate (R01227, EC 3.1.3.5). Catalysed by 5'-nucleotidase: HLK68_00385, HLK68_00405; 5'/3'-nucleotidase: surE; 5'-nucleotidase / UDP-sugar diphosphatase: HLK68_04790.
Step 2: Guanosine <=> Guanine. Guanosine + Orthophosphate <=> Guanine + alpha-D-Ribose 1-phosphate (R02147, EC 2.4.2.1). Catalysed by purine-nucleoside phosphorylase: deoD; purine-nucleoside/S-methyl-5'-thioadenosine phosphorylase / adenosine deaminase: pgeF.
Step 3: Guanine <=> Xanthine. Guanine + H2O <=> Xanthine + Ammonia (R01676, EC 3.5.4.3). Catalysed by guanine deaminase: HLK68_07380.
Step 4: Xanthine <=> Urate. Reaction R02103 or R02107. No gene is listed for this step.

## Reaction sequence 36
Step 1: Starch <=> D-Glucose 1-phosphate. Starch + Orthophosphate <=> Amylose + D-Glucose 1-phosphate (R02111, EC 2.4.1.1). Catalysed by glycogen phosphorylase: HLK68_08920; pullulanase: pulA (HLK68_05160), pulA (HLK68_09280), pulA (HLK68_12755).
Step 2: D-Glucose 1-phosphate <=> D-Glucose 6-phosphate (R08639, EC 5.4.2.2). Catalysed by phosphoglucomutase: HLK68_08475.

## Further reactions
- Fumarate <=> (S)-Malate. (S)-Malate <=> Fumarate + H2O (R01082, EC 4.2.1.2). Catalysed by fumarate hydratase subunit alpha: HLK68_03630; fumarate hydratase subunit beta: HLK68_03635.
- Acetaldehyde <=> Acetyl-CoA. Acetaldehyde + CoA + NAD+ <=> Acetyl-CoA + NADH + H+ (R00228, EC 1.2.1.10). Catalysed by acetaldehyde dehydrogenase / alcohol dehydrogenase: adhE (HLK68_03795), adhE (HLK68_09715).
- Acetyl-CoA <=> Pyruvate. 2 Reduced ferredoxin + Acetyl-CoA + CO2 + 2 H+ <=> 2 Oxidized ferredoxin + Pyruvate + CoA (R01196, EC 1.2.7.1). Catalysed by pyruvate-ferredoxin/flavodoxin oxidoreductase: nifJ (HLK68_09370).
- Acetyl-CoA <=> Pyruvate. Pyruvate + CoA + Oxidized flavodoxin <=> Acetyl-CoA + CO2 + Reduced flavodoxin (R10866, EC 1.2.8.1). Catalysed by pyruvate-ferredoxin/flavodoxin oxidoreductase: nifJ.
- 2-Oxoglutarate <=> L-Glutamate. L-Glutamate + NADP+ + H2O <=> 2-Oxoglutarate + Ammonia + NADPH + H+ (R00248, EC 1.4.1.13). Catalysed by glutamate synthase (NADPH) large chain: gltB (HLK68_08245).
- 5'-Methylthioadenosine <=> 5-Methylthio-D-ribose. 5'-Methylthioadenosine + H2O <=> Adenine + 5-Methylthio-D-ribose (R01401, EC 3.2.2.9). Catalysed by adenosylhomocysteine nucleosidase: mtnN.
- 5'-Methylthioadenosine <=> S-Methyl-5-thio-D-ribose 1-phosphate. 5'-Methylthioadenosine + Orthophosphate <=> Adenine + S-Methyl-5-thio-D-ribose 1-phosphate (R01402, EC 2.4.2.28). Catalysed by purine-nucleoside/S-methyl-5'-thioadenosine phosphorylase / adenosine deaminase: pgeF.
- Sirohydrochlorin <=> Cobalt-sirohydrochlorin. Sirohydrochlorin + Cobalt ion <=> Cobalt-sirohydrochlorin + 2 H+ (R05807, EC 4.99.1.3). Catalysed by sirohydrochlorin cobaltochelatase: HLK68_10090.
- 2,3-Dimethyl-5-phytylquinol <=> gamma-Tocopherol (R07502, EC 5.5.1.24). Catalysed by tocopherol cyclase: HLK68_04145.
- 2-Methyl-6-phytylquinol <=> delta-Tocopherol (R07503, EC 5.5.1.24). Catalysed by tocopherol cyclase: HLK68_04145.
- 6-Geranylgeranyl-2,3-dimethylbenzene-1,4-diol <=> gamma-Tocotrienol. gamma-Tocotrienol <=> 6-Geranylgeranyl-2,3-dimethylbenzene-1,4-diol (R10624, EC 5.5.1.24). Catalysed by tocopherol cyclase: HLK68_04145.
- 6-Geranylgeranyl-2-methylbenzene-1,4-diol <=> delta-Tocotrienol. delta-Tocotrienol <=> 6-Geranylgeranyl-2-methylbenzene-1,4-diol (R10623, EC 5.5.1.24). Catalysed by tocopherol cyclase: HLK68_04145.
- 15-cis-Phytoene <=> all-trans-Phytofluene. 15-cis-Phytoene + Acceptor <=> all-trans-Phytofluene + Reduced acceptor (R09692, EC 1.3.99.28, 1.3.99.29, 1.3.99.31). Catalysed by phytoene desaturase: crtI (HLK68_07020).
- all-trans-Phytofluene <=> all-trans-zeta-Carotene. all-trans-Phytofluene + Acceptor <=> all-trans-zeta-Carotene + Reduced acceptor (R04787, EC 1.3.99.28, 1.3.99.29, 1.3.99.31). Catalysed by phytoene desaturase: crtI.
- all-trans-zeta-Carotene <=> all-trans-Neurosporene. all-trans-zeta-Carotene + Reduced acceptor + Oxygen <=> all-trans-Neurosporene + 2 H2O + Acceptor (R04798, EC 1.3.99.26, 1.3.99.28, 1.3.99.31). Catalysed by phytoene desaturase: crtI.
- all-trans-Neurosporene <=> Lycopene. all-trans-Neurosporene + Reduced acceptor + Oxygen <=> Lycopene + Acceptor + 2 H2O (R04800, EC 1.3.99.26, 1.3.99.31). Catalysed by phytoene desaturase: crtI.
- trans-Anhydromevalonate 5-phosphate <=> Isopentenyl phosphate. trans-Anhydromevalonate 5-phosphate <=> Isopentenyl phosphate + CO2 (R12895, EC 4.1.1.126). Catalysed by flavin prenyltransferase: HLK68_03590.
- 3-Methyl-2-oxobutanoic acid <=> L-Valine. L-Valine + 2-Oxoglutarate <=> 3-Methyl-2-oxobutanoic acid + L-Glutamate (R01214, EC 2.6.1.42). Catalysed by branched-chain amino acid aminotransferase: HLK68_08735.
- (S)-3-Methyl-2-oxopentanoic acid <=> L-Isoleucine. L-Isoleucine + 2-Oxoglutarate <=> (S)-3-Methyl-2-oxopentanoic acid + L-Glutamate (R02199, EC 2.6.1.42). Catalysed by branched-chain amino acid aminotransferase: HLK68_08735.
- L-Histidinol phosphate <=> L-Histidinol. L-Histidinol phosphate + H2O <=> L-Histidinol + Orthophosphate (R03013, EC 3.1.3.15). Catalysed by histidinol-phosphatase (PHP family): HLK68_06050, HLK68_06510, HLK68_07685, HLK68_13165.
- D-Glycerate <=> 2-Phospho-D-glycerate. D-Glycerate + ATP <=> 2-Phospho-D-glycerate + ADP (R08572, EC 2.7.1.165). Catalysed by glycerate 2-kinase: HLK68_10350.
- alpha-D-Glucose 6-phosphate <=> beta-D-Glucose 6-phosphate (R02739, EC 5.3.1.9). Catalysed by glucose-6-phosphate isomerase: HLK68_01280.
- L-Glutamate <=> L-Glutamyl-tRNA(Glu). tRNA(Glu) + L-Glutamate + ATP <=> L-Glutamyl-tRNA(Glu) + Diphosphate + AMP (R05578, EC 6.1.1.24). Catalysed by nondiscriminating glutamyl-tRNA synthetase: HLK68_05440.
- Glyoxylate + L-Glutamate <=> 2-Oxoglutarate + Glycine. Glycine + 2-Oxoglutarate <=> Glyoxylate + L-Glutamate (R00372, EC 2.6.1.44). Catalysed by alanine-glyoxylate transaminase / (R)-3-amino-2-methylpropionate-pyruvate transaminase: HLK68_00345.
- Glyoxylate <=> Glycine. L-Alanine + Glyoxylate <=> Pyruvate + Glycine (R00369, EC 2.6.1.44). Catalysed by alanine-glyoxylate transaminase / (R)-3-amino-2-methylpropionate-pyruvate transaminase: HLK68_00345.
- Uridine <=> alpha-D-Ribose 1-phosphate. Uridine + Orthophosphate <=> Uracil + alpha-D-Ribose 1-phosphate (R01876, EC 2.4.2.2). Catalysed by pyrimidine-nucleoside phosphorylase: HLK68_00025.
- 5-Amino-6-(5'-phospho-D-ribitylamino)uracil <=> 5-Amino-6-(1-D-ribitylamino)uracil. 5-Amino-6-(5'-phospho-D-ribitylamino)uracil + H2O <=> 5-Amino-6-(1-D-ribitylamino)uracil + Orthophosphate (R07280, EC 3.1.3.104). Catalysed by 5-amino-6-(5-phospho-D-ribitylamino)uracil phosphatase: HLK68_01480, HLK68_11730.
- Riboflavin <=> FMN. ATP + Riboflavin <=> ADP + FMN (R00549, EC 2.7.1.26). Catalysed by riboflavin kinase / FMN adenylyltransferase: HLK68_13150.
- FMN <=> FAD. ATP + FMN <=> Diphosphate + FAD (R00161, EC 2.7.7.2). Catalysed by riboflavin kinase / FMN adenylyltransferase: HLK68_13150.
- Adenylyl-[sulfur-carrier protein] <=> Thiocarboxy-[sulfur-carrier protein]. [Enzyme]-S-sulfanylcysteine + Adenylyl-[sulfur-carrier protein] + Reduced acceptor <=> AMP + Thiocarboxy-[sulfur-carrier protein] + [Enzyme]-cysteine + Acceptor (R07461, EC 2.8.1.4). Catalysed by tRNA uracil 4-sulfurtransferase: thiI (HLK68_09710).
- 4-Amino-5-hydroxymethyl-2-methylpyrimidine diphosphate + 2-(2-Carboxy-4-methylthiazol-5-yl)ethyl phosphate <=> Thiamin monophosphate. 4-Amino-5-hydroxymethyl-2-methylpyrimidine diphosphate + 2-(2-Carboxy-4-methylthiazol-5-yl)ethyl phosphate <=> Thiamin monophosphate + Diphosphate + CO2 (R10712, EC 2.5.1.3). Catalysed by thiamine-phosphate pyrophosphorylase: thiE.
- 4-Hydroxybenzoate + all-trans-Polyprenyl diphosphate <=> 4-Hydroxy-3-polyprenylbenzoate. all-trans-Polyprenyl diphosphate + 4-Hydroxybenzoate <=> 4-Hydroxy-3-polyprenylbenzoate + Diphosphate (R05000, EC 2.5.1.39). Catalysed by 4-hydroxybenzoate polyprenyltransferase: HLK68_03595.
- 4-Hydroxy-3-polyprenylbenzoate <=> 2-Polyprenylphenol. 2-Polyprenylphenol + CO2 <=> 4-Hydroxy-3-polyprenylbenzoate (R04985, EC 4.1.1.98). Catalysed by 4-hydroxy-3-polyprenylbenzoate decarboxylase: HLK68_03600; flavin prenyltransferase: HLK68_03590.
- L-Homoserine <=> O-Phospho-L-homoserine. ATP + L-Homoserine <=> ADP + O-Phospho-L-homoserine (R01771, EC 2.7.1.39). Catalysed by homoserine kinase type II: HLK68_10130.
- Deamino-NAD+ <=> NAD+. ATP + Deamino-NAD+ + L-Glutamine + H2O <=> AMP + Diphosphate + NAD+ + L-Glutamate (R00257, EC 6.3.5.1). Catalysed by NAD+ synthase (glutamine-hydrolysing): HLK68_12995.
- (Z)-But-2-ene-1,2,3-tricarboxylate <=> (2S,3R)-3-Hydroxybutane-1,2,3-tricarboxylate. (2S,3R)-3-Hydroxybutane-1,2,3-tricarboxylate <=> (Z)-But-2-ene-1,2,3-tricarboxylate + H2O (R04425, EC 4.2.1.99). Catalysed by aconitate hydratase A / 2-methylisocitrate dehydratase: HLK68_12225.
- L-Leucine <=> 4-Methyl-2-oxopentanoate. L-Leucine + 2-Oxoglutarate <=> 4-Methyl-2-oxopentanoate + L-Glutamate (R01090, EC 2.6.1.42). Catalysed by branched-chain amino acid aminotransferase: HLK68_08735.
- D-Fructose 6-phosphate <=> D-Mannose 6-phosphate. D-Mannose 6-phosphate <=> D-Fructose 6-phosphate (R00772, EC 5.3.1.8). Catalysed by mannose-6-phosphate isomerase: HLK68_02635, HLK68_04655.
- Anthraniloyl-CoA <=> 2-Methylquinolin-4-ol. Anthraniloyl-CoA + 2 Malonyl-CoA <=> 2-Methylquinolin-4-ol + 3 CO2 + 3 CoA (R12049, EC 2.3.1.-). Catalysed by acyl carrier protein: acpP (HLK68_05985).
- Nitrogen <=> Ammonia. 16 ATP + Nitrogen + 8 Reduced ferredoxin + 8 H+ + 16 H2O <=> 16 Orthophosphate + 16 ADP + 8 Oxidized ferredoxin + 2 Ammonia + Hydrogen (R05185, EC 1.18.6.1). Catalysed by nitrogenase iron protein NifH: HLK68_07465.
- CO2 <=> CO. CO + H2O + 2 Oxidized ferredoxin <=> CO2 + 2 Reduced ferredoxin + 2 H+ (R07157, EC 1.2.7.4). Catalysed by anaerobic carbon-monoxide dehydrogenase iron sulfur subunit: HLK68_10935.
- Thiamin monophosphate <=> Thiamine. Thiamin monophosphate + H2O <=> Thiamine + Orthophosphate (R02135, EC 3.1.3.1, 3.1.3.100). Catalysed by alkaline phosphatase: HLK68_13930; ribosome biogenesis GTPase / thiamine phosphate phosphatase: rsgA (HLK68_14270).

This pathway is Metabolic pathways - Turicibacter sanguinis.
KEGG pathway tsg01100
